Results_151015_negative_control_0.25_iMM904_NADcorrected_1127_FTHFLm (tlawrence3/Tasmanian-Devil): genome-scale metabolic model of Saccharomyces cerevisiae S288C
File Results_151015_negative_control_0.25_iMM904_NADcorrected_1127_FTHFLm.mat in the GitHub repository tlawrence3/Tasmanian-Devil.
iMM904_NADcorrected_1127_FTHFLm

The model has 766 reactions, 583 metabolites and 485 genes. Metabolites by compartment: cytosol 316, extracellular space 139, mitochondrion 105, endoplasmic reticulum 10, vacuole 8, nucleus 5.
The model file names no subsystems; reactions are grouped by the subsystem or pathway that their identifiers have in BiGG, VMH, KEGG or MetaCyc, so a group may be only a fragment of its pathway.

Subsystems (reactions, genes):
- Exchange and demand reactions: 139, 0
- Transport, extracellular: 96, 62
- Nucleotide Salvage Pathway: 80, 28
- Transport, Mitochondrial: 60, 10
- Cofactor and Prosthetic Group Biosynthesis: 27, 20
- Transport: 23, 19
- Alternate Carbon Metabolism: 21, 38
- Complex Alcohol Metabolism: 20, 14
- Phospholipid Biosynthesis: 18, 20
- Sterol Metabolism: 18, 13
- Folate Metabolism: 14, 10
- Glycolysis / Gluconeogenesis: 14, 29
- Pyruvate metabolism: 12, 18
- Pentose phosphate pathway: 12, 17
- Reactions with no subsystem: 10, 12
- Histidine metabolism: 10, 12
- Quinone Biosynthesis: 9, 9
- Valine, leucine, and isoleucine metabolism: 8, 9
- Purine and Pyrimidine Biosynthesis: 8, 13
- Oxidative Phosphorylation: 8, 50
- Tyrosine, Tryptophan, and Phenylalanine Metabolism: 8, 7
- Fatty Acid Metabolism: 8, 5
- Transport, Vacuolar: 7, 0
- Sterol Biosynthesis: 7, 5
- Transport, Endoplasmic Reticular: 6, 0
- Cysteine Metabolism: 6, 9
- Glycerophospholipid metabolism: 6, 6
- Glutamate metabolism: 6, 7
- Fatty acid elongation: 6, 4
- Glycine, serine and threonine metabolism: 6, 5
- Transport, Nuclear: 5, 0
- Glycine and Serine Metabolism: 4, 8
- Methionine Metabolism: 4, 5
- Alanine and Aspartate Metabolism: 4, 6
- Fatty acid activation: 4, 3
- Glycerolipid metabolism: 4, 6
- Phospholipid Metabolism: 4, 5
- Nucleotides: 3, 3
- Heme Biosynthesis: 3, 2
- Cholesterol metabolism: 3, 4
- Methylglyoxal Metabolism: 3, 2
- Fructose and mannose metabolism: 3, 3
- Thiamine metabolism: 3, 1
- Starch and sucrose metabolism: 2, 4
- Aminosugars metabolism: 2, 2
- Purine metabolism: 2, 2
- Nitrogen metabolism: 2, 1
- Pentose and glucuronate interconversions: 2, 2
- Butanoate metabolism: 2, 1
- Fatty acid biosynthesis: 2, 3
- Glycoprotein Metabolism: 2, 7
- Galactose metabolism: 2, 3
- Anaplerotic Reactions: 2, 3
- NAD Biosynthesis: 2, 3
- Propanoate metabolism: 1, 0
- Transport of unknown mechanism: 1, 0
- Tryptophan metabolism: 1, 1
- Riboflavin metabolism: 1, 2
- Urea cycle/amino group metabolism: 1, 1
- Asparagine metabolism: 1, 4
- Biomass and maintenance functions: 1, 0
- Steroid biosynthesis: 1, 1
- Citric Acid Cycle: 1, 2
- Nucleotide Metabolism: 1, 2
- Pyrimidine metabolism: 1, 1
- Fatty Acid Degradation: 1, 3
- Methane metabolism: 1, 3
- Cell Envelope Biosynthesis: 1, 3
- Terpenoid backbone biosynthesis: 1, 0
- Glutathione metabolism: 1, 5
- --: 1, 0
- Arginine and proline metabolism: 1, 1
- TCA cycle: 1, 2
- Methionine and cysteine metabolism: 1, 0
- Cofactor and Prosthetic Group Metabolism: 1, 3
- Glycine, serine, alanine, and threonine metabolism: 1, 1
- Threonine and Lysine Metabolism: 1, 1
- Xylose Metabolism: 1, 1

Biomass reaction R_biomass_published: 1.1348 1 3 beta D Glucan [cytosol] + 0.4588 L_Alanine [cytosol] + 0.046 AMP [cytosol] + 0.1607 L_Arginine [cytosol] + 0.1017 L_Asparagine [cytosol] + 0.2975 L_Aspartate [cytosol] + 59.276 ATP [cytosol] + 1e-06 cAMP [cytosol] + 1e-06 Chitin monomer [cytosol] + 0.0447 CMP [cytosol] + 1e-06 Coenzyme_A [cytosol] + 0.0066 L_Cysteine [cytosol] + 0.0036 dAMP [cytosol] + 0.0024 dCMP [cytosol] + 0.0024 dGMP [cytosol] + 0.0036 dTMP [cytosol] + 0.0007 Ergosterol [cytosol] + 1e-06 Flavin adenine dinucleotide oxidized [cytosol] + 0.1054 L_Glutamine [cytosol] + 0.3018 L_Glutamate [cytosol] + 0.2904 Glycine [cytosol] + 0.5185 Glycogen [cytosol] + 0.046 GMP [cytosol] + 1e-06 Reduced_glutathione [cytosol] + 59.276 H2O [cytosol] + 0.0663 L_Histidine [cytosol] + 0.1927 L_Isoleucine [cytosol] + 0.2964 L_Leucine [cytosol] + 0.2862 L_Lysine [cytosol] + 0.8079 Mannan [cytosol] + 0.0507 L_Methionine [cytosol] + 1e-06 Nicotinamide adenine dinucleotide [cytosol] + 6e-06 Phosphatidate yeast specific [cytosol] + 6e-05 Phosphatidylcholine yeast specific [cytosol] + 4.5e-05 phosphatidylethanolamine yeast specific [cytosol] + 0.1339 L_Phenylalanine [cytosol] + 1e-06 Protoheme [mitochondrion] + 0.1647 L_Proline [cytosol] + 1.7e-05 phosphatidylserine yeast specific [cytosol] + 5.3e-05 phosphatidyl 1D myo inositol yeast specific [cytosol] + 1e-06 Ubiquinone_6 [mitochondrion] + 0.00099 Riboflavin [cytosol] + 0.1854 L_Serine [cytosol] + 0.02 Sulfate [cytosol] + 1e-06 5 6 7 8 Tetrahydrofolate [cytosol] + 1e-06 Thiamin_triphosphate [cytosol] + 0.1914 L_Threonine [cytosol] + 0.0234 Trehalose [cytosol] + 6.6e-05 triglyceride yeast specific [cytosol] + 0.0284 L_Tryptophan [cytosol] + 0.102 L_Tyrosine [cytosol] + 0.0599 UMP [cytosol] + 0.2646 L_Valine [cytosol] + 0.0015 zymosterol [cytosol] => 59.276 ADP [cytosol] + 58.7 H [cytosol] + 59.305 Phosphate [cytosol]